Organism: Homo sapiens
Category: Metabolic

Description
A triglyceride (TG, triacylglycerol, TAG, or triacylglyceride) is an ester derived from glycerol and three fatty acids. Triglycerides are the main constituents of body fat in humans and other animals, as well as vegetable fat. They are also present in the blood to enable the bidirectional transference of adipose fat and blood glucose from the liver, and are a major component of human skin oils. (Wikipedia) De novo biosynthesis of triglycerides is also known as the phosphatidic acid pathway, and it is mainly associated with the liver and adipose tissue. All membrane-localized enzymes are coloured dark green in the image. First, dihydroxyacetone phosphate (or glycerone phosphate) from glycolysis is used by the cytosolic enzyme glycerol-3-phosphate dehydrogenase [NAD(+)] to synthesize sn-glycerol 3-phosphate. Second, the mitochondrial outer membrane enzyme glycerol-3-phosphate acyltransferase esterifies an acyl-group to the sn-1 position of sn-glycerol 3-phosphate to form 1-acyl-sn-glycerol 3-phosphate (lysophosphatidic acid or LPA). The next three steps are localized to the endoplasmic reticulum membrane. The enzyme 1-acyl-sn-glycerol-3-phosphate acyltransferase converts LPA into phosphatidic acid (1,2-diacyl-sn-glycerol 3-phosphate) by esterifying an acyl-group to the sn-2 position of the glycerol backbone. Next, magnesium-dependent phosphatidate phosphatase catalyzes the conversion of phosphatidic acid into diacylglycerol. Last, the enzyme diacylglycerol O-acyltransferase synthesizes triacylglycerol from diacylglycerol and a fatty acyl-CoA.

Reactions
1. NADH + Dihydroxyacetone phosphate + Hydrogen Ion => NAD + Glycerol 3-phosphate; enzyme: Glycerol-3-phosphate dehydrogenase [NAD(+)], cytoplasmic (GPD1)
2. Meadoyl-CoA + Glycerol 3-phosphate => Coenzyme A + LPA(20:3(5Z,8Z,11Z)/0:0); enzyme: Glycerol-3-phosphate acyltransferase 1, mitochondrial (GPAM)
3. Tetracosanoyl-CoA + LPA(20:3(5Z,8Z,11Z)/0:0) => Coenzyme A + PA(20:3(5Z,8Z,11Z)/24:0); enzyme: 1-acyl-sn-glycerol-3-phosphate acyltransferase alpha (AGPAT1)
4. Water + PA(20:3(5Z,8Z,11Z)/24:0) => DG(20:3(5Z,8Z,11Z)/24:0/0:0) + Phosphate; enzyme: Phosphatidate phosphatase LPIN1 (LPIN1)
5. Clupanodonoyl-CoA + DG(20:3(5Z,8Z,11Z)/24:0/0:0) => Coenzyme A + TG(20:3(5Z,8Z,11Z)/24:0/22:5(7Z,10Z,13Z,16Z,19Z)); enzyme: Diacylglycerol O-acyltransferase 1 (DGAT1)

Linked pathways
Glycolysis via Dihydroxyacetone phosphate

Proteins
Glycerol-3-phosphate acyltransferase 1, mitochondrial (GPAM, Q9HCL2); Glycerol-3-phosphate dehydrogenase [NAD(+)], cytoplasmic (GPD1, P21695); 1-acyl-sn-glycerol-3-phosphate acyltransferase alpha (AGPAT1, Q99943); Diacylglycerol O-acyltransferase 1 (DGAT1, O75907); Phosphatidate phosphatase LPIN1 (LPIN1, Q14693)

Metabolites
Clupanodonoyl-CoA; Coenzyme A; DG(20:3(5Z,8Z,11Z)/24:0/0:0); Dihydroxyacetone phosphate; Glycerol 3-phosphate; Hydrogen Ion; LPA(20:3(5Z,8Z,11Z)/0:0); Meadoyl-CoA; NAD; NADH; PA(20:3(5Z,8Z,11Z)/24:0); Phosphate; TG(20:3(5Z,8Z,11Z)/24:0/22:5(7Z,10Z,13Z,16Z,19Z)); Tetracosanoyl-CoA; Water

References
PMID 18238778, PMID 21873652, PMID 16214399, PMID 8944226, PMID 24549054, PMID 7772607, PMID 14702039, PMID 17974005

Pathway: De Novo Triacylglycerol Biosynthesis TG(20:3(5Z,8Z,11Z)/24:0/22:5(7Z,10Z,13Z,16Z,19Z)) (SMP0023097, PW023972)